Organism: Caenorhabditis elegans
Category: Metabolite Pathway / Metabolic

Description:
A triglyceride (TG, triacylglycerol, TAG, or triacylglyceride) is an ester derived from glycerol and three fatty acids. Triglycerides are the main constituents of body fat in humans and other animals, as well as vegetable fat (Wikipedia). De novo biosynthesis of triglycerides is also known as the phosphatidic acid pathway. All membrane-localized enzymes are coloured dark green in the image. First, dihydroxyacetone phosphate (or glycerone phosphate) from glycolysis is used by the cytoplasmic enzyme glycerol-3-phosphate dehydrogenase [NAD(+)] to synthesize sn-glycerol 3-phosphate. Second, the mitochondrial outer membrane enzyme glycerol-3-phosphate acyltransferase esterifies an acyl-group to the sn-1 position of sn-glycerol 3-phosphate to form 1-acyl-sn-glycerol 3-phosphate (lysophosphatidic acid or LPA). The next three steps are localized to the endoplasmic reticulum membrane. The enzyme 1-acyl-sn-glycerol-3-phosphate acyltransferase converts LPA into phosphatidic acid (1,2-diacyl-sn-glycerol 3-phosphate) by esterifying an acyl-group to the sn-2 position of the glycerol backbone. Next, phosphatidate phosphatase catalyzes the conversion of phosphatidic acid into diacylglycerol. Last, the enzyme diacylglycerol O-acyltransferase synthesizes triacylglycerol from diacylglycerol and a fatty acyl-CoA.

Reactions and transport:
1. NADH + Dihydroxyacetone phosphate + Hydrogen Ion => NAD + Glycerol 3-phosphate; catalysed by Glycerol-3-phosphate dehydrogenase [NAD(+)], cytoplasmic (gpdh-2)
2. Stearoyl-CoA + Glycerol 3-phosphate => Coenzyme A + LPA(18:0/0:0); catalysed by Probable glycerol-3-phosphate acyltransferase, mitochondrial (acl-6)
3. Transport: LPA(18:0/0:0) [Mitochondrial Outer Membrane] => LPA(18:0/0:0) [Endoplasmic Reticulum Membrane]
4. Linoleoyl-CoA + LPA(18:0/0:0) => Coenzyme A + PA(18:0/18:2(9Z,12Z)); catalysed by Putative 1-acyl-sn-glycerol-3-phosphate acyltransferase acl-1 (acl-1)
5. Water + PA(18:0/18:2(9Z,12Z)) => DG(18:0/18:2(9Z,12Z)/0:0) + Phosphate; catalysed by LiPIN (Mammalian lipodystrophy associated) homolog (lpin-1)
6. DG(18:0/18:2(9Z,12Z)/0:0) + Linoleoyl-CoA => Coenzyme A + TG(18:0/18:2(9Z,12Z)/18:2(9Z,12Z))[iso3]; catalysed by O-acyltransferase (mboa-2)

Linked pathways:
Glycolysis via Dihydroxyacetone phosphate

Proteins:
Probable glycerol-3-phosphate dehydrogenase 2 (gpdh-2, P34517); O-acyltransferase (mboa-2, Q9NCE1); LiPIN (Mammalian lipodystrophy associated) homolog (lpin-1, Q9XXT5); Putative 1-acyl-sn-glycerol-3-phosphate acyltransferase acl-1 (acl-1, Q93841); Probable glycerol-3-phosphate acyltransferase, mitochondrial (acl-6, Q22949)

Metabolites:
Coenzyme A; DG(18:0/18:2(9Z,12Z)/0:0); Dihydroxyacetone phosphate; Glycerol 3-phosphate; Hydrogen Ion; LPA(18:0/0:0); Linoleoyl-CoA; NAD; NADH; PA(18:0/18:2(9Z,12Z)); Phosphate; Stearoyl-CoA; TG(18:0/18:2(9Z,12Z)/18:2(9Z,12Z))[iso3]; Water

References:
PMID 8944226, PMID 28978773, PMID 26121959, PMID 7906398, PMID 9851916, PMID 11171173

Pathway: De Novo Triacylglycerol Biosynthesis TG(18:0/18:2(9Z,12Z)/18:2(9Z,12Z)) (SMP0086073, PW087092)